AGORA2 Helicobacter pylori HP260ASii: genome-scale metabolic model of Helicobacter pylori HP260ASii (version 2.01)
AGORA2 reconstructs the metabolism of human-associated microbes: drafts from KBase/ModelSEED refined with the DEMETER pipeline (Heinken et al. 2023, PMID 36658342).

The model has 1301 reactions, 1338 metabolites and 613 genes. Metabolites by compartment: cytoplasm 1116, extracellular 111, periplasm 111.
Reactions are grouped by the subsystem they have in other AGORA2 strains.

Subsystems (reactions, genes):
- Transport, periplasmatic: 213, 0
- Glycerophospholipid metabolism: 148, 32
- Exchange/demand reaction: 123, 103
- Fatty acid synthesis: 99, 6
- Nucleotide interconversion: 56, 28
- Cell wall biosynthesis: 36, 26
- Lipopolysaccharide biosynthesis: 31, 21
- Arginine and proline metabolism: 26, 32
- Folate metabolism: 25, 20
- Glycolysis/gluconeogenesis: 22, 20
- Xenobiotics metabolism: 22, 12
- Ubiquinone and other terpenoid-quinone biosynthesis: 19, 8
- Pentose phosphate pathway: 19, 15
- Peptide metabolism: 18, 3
- NAD metabolism: 16, 13
- Valine, leucine, and isoleucine metabolism: 15, 8
- Citric acid cycle: 15, 16
- Glycine, serine, alanine, and threonine metabolism: 15, 16
- Terpenoid backbone biosynthesis: 14, 10
- Methionine and cysteine metabolism: 13, 11
- Lysine metabolism: 12, 16
- Vitamin B6 metabolism: 12, 13
- Tryptophan metabolism: 12, 18
- Vitamin B2 metabolism: 12, 11
- Flavonoid, isoflavonoid, and polyphenol metabolism: 12, 7
- Pyrimidine catabolism: 11, 6
- Purine catabolism: 11, 9
- Pyruvate metabolism: 11, 19
- CoA synthesis: 11, 10
- Miscellaneous: 11, 25
- Vitamin B12 metabolism: 10, 1
- Alanine and aspartate metabolism: 10, 10
- Pyrimidine synthesis: 10, 11
- Phenylalanine metabolism: 10, 12
- Fructose and mannose metabolism: 10, 12
- Fatty acid oxidation: 9, 7
- Aminosugar metabolism: 9, 11
- Glutathione metabolism: 8, 7
- Biotin metabolism: 8, 7
- Heme synthesis: 8, 8
- Propanoate metabolism: 7, 10
- Glutamate metabolism: 7, 8
- Thiamine metabolism: 7, 10
- Tyrosine metabolism: 6, 7
- Respiration: 6, 6
- Beta-alanine metabolism: 5, 5
- Pentose and glucuronate interconversions: 5, 6
- Urea cycle: 5, 8
- Purine synthesis: 4, 4
- Nucleotide sugar metabolism: 4, 3
- Phenylpropanoid biosynthesis: 4, 2
- Drug metabolism: 4, 2
- Cholesterol metabolism: 4, 3
- O-glycan degradation: 4, 1
- Sulfur metabolism: 4, 6
- Vitamin A metabolism: 4, 5
- Zeatin biosynthesis: 3, 3
- Aminobenzoate degradation: 3, 3
- Nucleotide salvage pathway: 3, 3
- N-glycan degradation: 3, 3
- Galactose metabolism: 3, 7
- Glyoxylate and dicarboxylate metabolism: 3, 2
- Histidine metabolism: 3, 4
- Inositol phosphate metabolism: 3, 4
- ROS detoxification: 3, 6
- Chlorocyclohexane and chlorobenzene degradation: 2, 1
- Atrazine degradation: 2, 2
- Oxidative phosphorylation: 2, 2
- Squalene and cholesterol synthesis: 2, 3
- Methane metabolism: 2, 1
- Bile acid metabolism: 2, 0
- tRNA Charging: 2, 3
- Selenoamino acid metabolism: 2, 2
- Taurine and hypotaurine metabolism: 2, 4
- Histone phosphorylation: 2, 4
- Limonene and pinene degradation: 2, 2
- Others: 2, 2
- Unassigned: 2, 1
- Ascorbate and aldarate metabolism: 1, 2
- Benzoate degradation: 1, 1
- Butanoate metabolism: 1, 1
- Carbon fixation pathways in prokaryotes: 1, 2
- Plant polysaccharide degradation: 1, 1
- Transport, extracellular: 1, 0
- C5-branched dibasic acid metabolism: 1, 2
- Geraniol degradation: 1, 2
- Tetrahydrobiopterin metabolism: 1, 1
- Sphingolipid metabolism: 1, 1
- Naphthalene degradation: 1, 1
- Cyanoamino acid metabolism: 1, 2
- Isoquinoline alkaloid biosynthesis: 1, 1
- CoA catabolism: 1, 1
- Bile acid synthesis: 1, 2
- Reactions with no subsystem: 1, 0